e_coli_core (jccvila/Estrelaetal2021_FunctionalAttractors): genome-scale metabolic model of Escherichia coli str. K-12 substr. MG1655
File e_coli_core.xml in the GitHub repository jccvila/Estrelaetal2021_FunctionalAttractors.

The model has 135 reactions, 73 metabolites and 136 genes. Metabolites by compartment: cytosol 53, extracellular space 20.
The model file names no subsystems; reactions are grouped by the subsystem or pathway that their identifiers have in BiGG, VMH, KEGG or MetaCyc, so a group may be only a fragment of its pathway.

Subsystems (reactions, genes):
- Transport, extracellular: 28, 15
- Glycolysis / Gluconeogenesis: 19, 21
- Exchange and demand reactions: 19, 0
- Pentose phosphate pathway: 14, 11
- Citric Acid Cycle: 14, 13
- Pyruvate metabolism: 11, 17
- Oxidative Phosphorylation: 8, 37
- Anaplerotic Reactions: 6, 7
- Transport: 5, 14
- Glutamate metabolism: 5, 8
- Biomass and maintenance functions: 2, 0
- Nucleotide Salvage Pathway: 2, 1
- C4 photosynthetic carbon assimilation cycle, NADP-ME type: 2, 0

Biomass reaction Biomass Objective Function with GAM: 1.496 3-Phospho-D-glycerate + 3.7478 Acetyl-CoA + 59.81 ATP + 0.361 D-Erythrose 4-phosphate + 0.0709 D-Fructose 6-phosphate + 0.129 Glyceraldehyde 3-phosphate + 0.205 D-Glucose 6-phosphate + 0.2557 L-Glutamine + 4.9414 L-Glutamate + 59.81 H2O + 3.547 Nicotinamide adenine dinucleotide + 13.0279 Nicotinamide adenine dinucleotide phosphate - reduced + 1.7867 Oxaloacetate + 0.5191 Phosphoenolpyruvate + 2.8328 Pyruvate + 0.8977 Alpha-D-Ribose 5-phosphate + 0.169 CAFBA cost fake metabolite => 59.81 ADP + 4.1182 2-Oxoglutarate + 3.7478 Coenzyme A + 59.81 H+ + 3.547 Nicotinamide adenine dinucleotide - reduced + 13.0279 Nicotinamide adenine dinucleotide phosphate + 59.81 Phosphate